# Glycolysis / Gluconeogenesis - Nocardioides sp. L-11A
KEGG pathway nocd00010
Organism: Nocardioides sp. L-11A (Prokaryotes > Bacteria > Actinomycetota > Nocardioides)
Derived from the reference map by orthology, which does not show that the pathway is active here.
Class: Metabolism > Carbohydrate metabolism

[Glycolysis (Embden-Meyerhof pathway), glucose => pyruvate (module M00001, complete in this genome)]
(1) alpha-D-Glucose => alpha-D-Glucose 6-phosphate. ATP + alpha-D-Glucose <=> ADP + alpha-D-Glucose 6-phosphate (R01786, EC 2.7.1.2). Catalysed by glucokinase: QJ852_16245, QJ852_16250.
(2) alpha-D-Glucose 6-phosphate <=> D-Fructose 6-phosphate (R13199, EC 5.3.1.9). Catalysed by glucose-6-phosphate isomerase: pgi (QJ852_13390).
(3) D-Fructose 6-phosphate => D-Fructose 1,6-bisphosphate. ATP + D-Fructose 6-phosphate <=> ADP + D-Fructose 1,6-bisphosphate (R00756, EC 2.7.1.11). Catalysed by ATP-dependent phosphofructokinase / diphosphate-dependent phosphofructokinase: QJ852_16190.
(4) D-Fructose 1,6-bisphosphate <=> Glycerone phosphate + D-Glyceraldehyde 3-phosphate (R01068, EC 4.1.2.13). Catalysed by fructose-bisphosphate aldolase, class II: fbaA (QJ852_03805).
(5) Glycerone phosphate <=> D-Glyceraldehyde 3-phosphate. D-Glyceraldehyde 3-phosphate <=> Glycerone phosphate (R01015, EC 5.3.1.1). Catalysed by triosephosphate isomerase (TIM): tpiA (QJ852_13365).
(6) D-Glyceraldehyde 3-phosphate <=> 3-Phospho-D-glyceroyl phosphate. D-Glyceraldehyde 3-phosphate + Orthophosphate + NAD+ <=> 3-Phospho-D-glyceroyl phosphate + NADH + H+ (R01061, EC 1.2.1.12). Catalysed by glyceraldehyde 3-phosphate dehydrogenase (phosphorylating): gap (QJ852_13355), gap (QJ852_18165), QJ852_24565.
(7) 3-Phospho-D-glyceroyl phosphate <=> 3-Phospho-D-glycerate. ATP + 3-Phospho-D-glycerate <=> ADP + 3-Phospho-D-glyceroyl phosphate (R01512, EC 2.7.2.3). Catalysed by phosphoglycerate kinase: QJ852_13360.
(8) 3-Phospho-D-glycerate <=> 2-Phospho-D-glycerate. 2-Phospho-D-glycerate <=> 3-Phospho-D-glycerate (R01518, EC 5.4.2.11). Catalysed by 2,3-bisphosphoglycerate-dependent phosphoglycerate mutase: QJ852_21625.
(9) 2-Phospho-D-glycerate <=> Phosphoenolpyruvate. 2-Phospho-D-glycerate <=> Phosphoenolpyruvate + H2O (R00658, EC 4.2.1.11). Catalysed by enolase 1/2/3: eno (QJ852_18975).
(10) Phosphoenolpyruvate => Pyruvate. ATP + Pyruvate <=> ADP + Phosphoenolpyruvate (R00200, EC 2.7.1.40). Catalysed by pyruvate kinase: pyk (QJ852_15810).

[Gluconeogenesis, oxaloacetate => fructose-6P (module M00003, complete in this genome)]
(1) Oxaloacetate => Phosphoenolpyruvate. GTP + Oxaloacetate <=> GDP + Phosphoenolpyruvate + CO2 (R00431, EC 4.1.1.32). Catalysed by phosphoenolpyruvate carboxykinase (GTP): QJ852_24615. Alternatively: ITP + Oxaloacetate <=> IDP + Phosphoenolpyruvate + CO2 (R00726, EC 4.1.1.32). Catalysed by phosphoenolpyruvate carboxykinase (GTP): QJ852_24615.
(2) Phosphoenolpyruvate <=> 2-Phospho-D-glycerate. Reaction R00658 (eno), as in step 9 of module M00001.
(3) 2-Phospho-D-glycerate <=> 3-Phospho-D-glycerate. Reaction R01518 (QJ852_21625), as in step 8 of module M00001.
(4) 3-Phospho-D-glycerate <=> 3-Phospho-D-glyceroyl phosphate. Reaction R01512 (QJ852_13360), as in step 7 of module M00001.
(5) 3-Phospho-D-glyceroyl phosphate <=> D-Glyceraldehyde 3-phosphate. Reaction R01061 (gap, QJ852_24565), as in step 6 of module M00001.
(6) D-Glyceraldehyde 3-phosphate <=> Glycerone phosphate. Reaction R01015 (tpiA), as in step 5 of module M00001.
(7) Glycerone phosphate + D-Glyceraldehyde 3-phosphate <=> D-Fructose 1,6-bisphosphate. Reaction R01068 (fbaA), as in step 4 of module M00001.
(8) D-Fructose 1,6-bisphosphate => D-Fructose 6-phosphate. D-Fructose 1,6-bisphosphate + H2O <=> D-Fructose 6-phosphate + Orthophosphate (R00762, EC 3.1.3.11). Catalysed by fructose-1,6-bisphosphatase II: glpX (QJ852_20970).

[Pyruvate oxidation, pyruvate => acetyl-CoA (module M00307, complete in this genome)]
(1) Pyruvate + Thiamin diphosphate => 2-(alpha-Hydroxyethyl)thiamine diphosphate. Pyruvate + Thiamin diphosphate <=> 2-(alpha-Hydroxyethyl)thiamine diphosphate + CO2 (R00014, EC 1.2.4.1). Catalysed by pyruvate dehydrogenase E1 component: aceE (QJ852_02310), QJ852_10370, aceE (QJ852_11370).
(2) 2-(alpha-Hydroxyethyl)thiamine diphosphate + Enzyme N6-(lipoyl)lysine <=> [Dihydrolipoyllysine-residue acetyltransferase] S-acetyldihydrolipoyllysine + Thiamin diphosphate (R03270, EC 1.2.4.1). Catalysed by pyruvate dehydrogenase E1 component: aceE, QJ852_10370.
(3) [Dihydrolipoyllysine-residue acetyltransferase] S-acetyldihydrolipoyllysine <=> Acetyl-CoA + Enzyme N6-(dihydrolipoyl)lysine. Acetyl-CoA + Enzyme N6-(dihydrolipoyl)lysine <=> CoA + [Dihydrolipoyllysine-residue acetyltransferase] S-acetyldihydrolipoyllysine (R02569, EC 2.3.1.12). Catalysed by pyruvate dehydrogenase E2 component (dihydrolipoyllysine-residue acetyltransferase): QJ852_01405, QJ852_02305, sucB (QJ852_12435).
Alternative to steps 1-3: Pyruvate => Acetyl-CoA. Pyruvate + CoA + NAD+ <=> Acetyl-CoA + CO2 + NADH + H+ (R00209, EC 1.2.1.104). Catalysed by pyruvate dehydrogenase E1 component: aceE, QJ852_10370; dihydrolipoyl dehydrogenase: lpdA (QJ852_07910), lpdA (QJ852_26825); pyruvate dehydrogenase E2 component (dihydrolipoyllysine-residue acetyltransferase): QJ852_01405, QJ852_02305, sucB. Alternatively: 2 Reduced ferredoxin + Acetyl-CoA + CO2 + 2 H+ <=> 2 Oxidized ferredoxin + Pyruvate + CoA (R01196, EC 1.2.7.11). Catalysed by 2-oxoglutarate/2-oxoacid ferredoxin oxidoreductase subunit alpha: QJ852_04815, QJ852_23610; 2-oxoglutarate/2-oxoacid ferredoxin oxidoreductase subunit beta: QJ852_04810, QJ852_23615.
(4) Enzyme N6-(dihydrolipoyl)lysine <=> Enzyme N6-(lipoyl)lysine. Enzyme N6-(dihydrolipoyl)lysine + NAD+ <=> Enzyme N6-(lipoyl)lysine + NADH + H+ (R07618, EC 1.8.1.4). Catalysed by dihydrolipoyl dehydrogenase: lpdA.

[Further reactions]
alpha-D-Glucose <=> beta-D-Glucose (R01602, EC 5.1.3.3). Catalysed by aldose 1-epimerase: QJ852_14985.
beta-D-Glucose => beta-D-Glucose 6-phosphate. ATP + beta-D-Glucose <=> ADP + beta-D-Glucose 6-phosphate (R01600, EC 2.7.1.2). Catalysed by glucokinase: QJ852_16245, QJ852_16250.
alpha-D-Glucose 6-phosphate <=> beta-D-Glucose 6-phosphate (R02739, EC 5.3.1.9). Catalysed by glucose-6-phosphate isomerase: pgi.
alpha-D-Glucose 6-phosphate <=> beta-D-Fructose 6-phosphate (R02740, EC 5.3.1.9). Catalysed by glucose-6-phosphate isomerase: pgi.
D-Fructose 6-phosphate <=> D-Fructose 1,6-bisphosphate. Diphosphate + D-Fructose 6-phosphate <=> Orthophosphate + D-Fructose 1,6-bisphosphate (R00764, EC 2.7.1.90). Catalysed by ATP-dependent phosphofructokinase / diphosphate-dependent phosphofructokinase: QJ852_16190.
Pyruvate <=> Phosphoenolpyruvate. ATP + Pyruvate + H2O <=> AMP + Phosphoenolpyruvate + Orthophosphate (R00199, EC 2.7.9.2). Catalysed by pyruvate, water dikinase: ppsA (QJ852_18205).
Pyruvate <=> Phosphoenolpyruvate. ATP + Pyruvate + Orthophosphate <=> AMP + Phosphoenolpyruvate + Diphosphate (R00206, EC 2.7.9.1). Catalysed by pyruvate, orthophosphate dikinase: ppdK (QJ852_18255).
Acetyl-CoA => Acetate. ATP + Acetate + CoA <=> ADP + Acetyl-CoA + Orthophosphate (R00229, EC 6.2.1.13). Catalysed by acetate---CoA ligase (ADP-forming): QJ852_16895, QJ852_21720.
Acetate => Acetyl-CoA. ATP + Acetate + CoA <=> AMP + Diphosphate + Acetyl-CoA (R00235, EC 6.2.1.1). Catalysed by acetyl-CoA synthetase: acs (QJ852_01285), QJ852_03010, acs (QJ852_22045).
Acetaldehyde <=> Acetate. Acetaldehyde + NAD+ + H2O <=> Acetate + NADH + H+ (R00710, EC 1.2.1.3). Catalysed by aldehyde dehydrogenase (NAD+): QJ852_02565, QJ852_04170, QJ852_04855, QJ852_07745, QJ852_12365, QJ852_20640, QJ852_22450.
Acetaldehyde <=> Acetate. Acetaldehyde + NADP+ + H2O <=> Acetate + NADPH + H+ (R00711, EC 1.2.1.-). Catalysed by aldehyde dehydrogenase: QJ852_02685.
Ethanol <=> Acetaldehyde. Ethanol + NAD+ <=> Acetaldehyde + NADH + H+ (R00754, EC 1.1.1.1). Catalysed by S-(hydroxymethyl)glutathione dehydrogenase / alcohol dehydrogenase: QJ852_04945, QJ852_23545; alcohol dehydrogenase, propanol-preferring: QJ852_04965, QJ852_04995.

[Modules complete in this genome]
Glycolysis, core module involving three-carbon compounds (M00002)
Gluconeogenesis, oxaloacetate => fructose-6P (M00003)
Glycolysis (Embden-Meyerhof pathway), glucose => pyruvate (M00001)
Pyruvate oxidation, pyruvate => acetyl-CoA (M00307)
